Cardiolipin Biosynthesis CL(18:2(9Z,12Z)/22:5(4Z,7Z,10Z,13Z,16Z)/22:6(4Z,7Z,10Z,13Z,16Z,19Z)/20:4(5Z,8Z,11Z,14Z)) (SMP0659197)

Organism: Rattus norvegicus
Category: Metabolite Pathway / Metabolic

Description
Cardiolipin (CL) is an important component of the inner mitochondrial membrane where it constitutes about 20% of the total lipid composition. It is essential for the optimal function of numerous enzymes that are involved in mitochondrial energy metabolism (Wikipedia). Cardiolipin biosynthesis occurs mainly in the mitochondria, but there also exists an alternative synthesis route for CDP-diacylglycerol that takes place in the endoplasmic reticulum. This second route may supplement this pathway. All membrane-localized enzymes are coloured dark green in the image. First, dihydroxyacetone phosphate (or glycerone phosphate) from glycolysis is used by the cytosolic enzyme glycerol-3-phosphate dehydrogenase [NAD(+)] to synthesize sn-glycerol 3-phosphate. Second, the mitochondrial outer membrane enzyme glycerol-3-phosphate acyltransferase esterifies an acyl-group to the sn-1 position of sn-glycerol 3-phosphate to form 1-acyl-sn-glycerol 3-phosphate (lysophosphatidic acid or LPA). Third, the enzyme 1-acyl-sn-glycerol-3-phosphate acyltransferase converts LPA into phosphatidic acid (PA or 1,2-diacyl-sn-glycerol 3-phosphate) by esterifying an acyl-group to the sn-2 position of the glycerol backbone. PA is then transferred to the inner mitochondrial membrane to continue cardiolipin synthesis. Fourth, magnesium-dependent phosphatidate cytidylyltransferase catalyzes the conversion of PA into CDP-diacylglycerol. Fifth, CDP-diacylglycerol--glycerol-3-phosphate 3-phosphatidyltransferase synthesizes phosphatidylglycerophosphate (PGP). Sixth, phosphatidylglycerophosphatase and protein-tyrosine phosphatase dephosphorylates PGP to form phosphatidylglycerol (PG). Last, cardiolipin synthase catalyzes the synthesis of cardiolipin by transferring a phosphatidyl group from a second CDP-diacylglycerol to PG. It requires a divalent metal cation cofactor.

References
PMID 15057822, PMID 22673903, PMID 15489334, PMID 15632090